Lactobacillus plantarum strain MHO2.9 (Tjmoutinho/Lactobacillus): Atrazine degradation
Organism: Lactiplantibacillus plantarum
4 reactions and 3 genes.
The model file names no subsystems; reactions are grouped by the subsystem or pathway that their identifiers have in BiGG, VMH, KEGG or MetaCyc, so a group may be only a fragment of its pathway.

1. rxn04779 (rxn04779_c), EC 3.5.4.-
   H2O + H+ + Cyromazine ⇌ NH3 + N-Cyclopropylammeline  (cytosol)
   Genes: 1590_._338_._peg_._2408

2. rxn04780 (rxn04780_c), EC 3.5.4.-
   H2O + H+ + N-Cyclopropylammeline ⇌ NH3 + N-Cyclopropylammelide  (cytosol)
   Genes: 1590_._338_._peg_._2408

3. rxn04781 (rxn04781_c), EC 3.5.4.-
   H2O + H+ + N-Cyclopropylammelide ⇌ Cyanuric acid + Cyclopropylamine  (cytosol)
   Genes: 1590_._338_._peg_._2408

4. biuret amidohydrolase (rxn03849_c), EC 3.5.1.84
   H2O + Biuret ⇌ NH3 + Allophanate  (cytosol)
   Genes: 1590_._338_._peg_._2183 or 1590_._338_._peg_._2956

Genes: 1590_._338_._peg_._2408, 1590_._338_._peg_._2183, 1590_._338_._peg_._2956